Taurine and hypotaurine metabolism in Streptococcus suis SS12
Subsystem of Path2Models BMID000000142296, a genome-scale metabolic model of Streptococcus suis SS12. It holds 4 reactions and 4 genes.
The model assigns no subsystems; reactions are grouped by the KEGG pathway of their KEGG reaction, so a group may be only a fragment of its pathway. Arrows are two-way because the pipeline did not curate directions.

1. acetyl-CoA:phosphate acetyltransferase (MNXR4502_i), EC 2.3.1.8
   CoA + acetyl phosphate(2-) ⇌ acetyl-CoA(4-) + phosphate  (intracellular)
   Genes: SSU12_0977

2. ATP:acetate phosphotransferase (MNXR390_i), EC 2.7.2.1, 2.7.2.15
   acetyl phosphate(2-) + ADP ⇌ acetate + ATP  (intracellular)
   Genes: SSU12_0134

3. L-glutamate:NAD+ oxidoreductase (deaminating) (MNXR32818_i), EC 1.4.1.2, 1.4.1.3, 1.4.1.4
   H2O + NAD(+) + L-glutamate ⇌ H(+) + NADH(2-) + NH4(+) + 2-oxoglutarate  (intracellular)
   Genes: SSU12_0236

4. L-Alanine:NAD+ oxidoreductase (deaminating) (MNXR621_i), EC 1.4.1.1
   H2O + L-alanine zwitterion + NAD(+) ⇌ H(+) + NADH(2-) + NH4(+) + pyruvate  (intracellular)
   Genes: SSU12_0326